Pathway: Metabolic pathways - Campylobacter insulaenigrae (part 4 of 4)
KEGG pathway cis01100
Organism: Campylobacter insulaenigrae (Prokaryotes > Bacteria > Campylobacterota > Campylobacter)
Derived from the reference map by orthology, which does not show that the pathway is active here.

[Further reactions]
- 3-Sulfinylpyruvate <=> 3-Sulfino-L-alanine. 3-Sulfino-L-alanine + 2-Oxoglutarate <=> 3-Sulfinylpyruvate + L-Glutamate (R02619, EC 2.6.1.1). Catalysed by aspartate aminotransferase: aspB.
- L-Cysteine + [Enzyme]-cysteine <=> [Enzyme]-S-sulfanylcysteine. [Enzyme]-cysteine + L-Cysteine <=> [Enzyme]-S-sulfanylcysteine + L-Alanine (R07460, EC 2.8.1.7). Catalysed by cysteine desulfurase: iscS (CINS_1429).
- Mercaptopyruvate <=> L-Cysteine. L-Cysteine + 2-Oxoglutarate <=> Mercaptopyruvate + Glutamate (R00896, EC 2.6.1.1). Catalysed by aspartate aminotransferase: aspB.
- Phosphoenolpyruvate <=> Pyruvate. Nucleoside triphosphate + Pyruvate <=> NDP + Phosphoenolpyruvate (R02320, EC 2.7.1.40). Catalysed by pyruvate kinase: pykF.
- D-Glutamate <=> D-Glutamine. D-Glutamine + H2O <=> D-Glutamate + Ammonia (R01579, EC 3.5.1.2). Catalysed by phosphoribosylformylglycinamidine synthase subunit PurQ / glutaminase: purQ.
- D-Phenylalanine <=> Phenylpyruvate. D-Phenylalanine + 2-Oxoglutarate <=> Phenylpyruvate + D-Glutamate (R01582, EC 2.6.1.21). Catalysed by D-alanine transaminase: CINS_1134.
- GTP <=> Guanosine 3'-diphosphate 5'-triphosphate. ATP + GTP <=> AMP + Guanosine 3'-diphosphate 5'-triphosphate (R00429, EC 2.7.6.5). Catalysed by GTP diphosphokinase / guanosine-3',5'-bis(diphosphate) 3'-diphosphatase: spoT (CINS_0592).
- Guanosine 3'-diphosphate 5'-triphosphate <=> Guanosine 3',5'-bis(diphosphate). Guanosine 3'-diphosphate 5'-triphosphate + H2O <=> Guanosine 3',5'-bis(diphosphate) + Orthophosphate (R03409, EC 3.6.1.11, 3.6.1.40). Catalysed by exopolyphosphatase / guanosine-5'-triphosphate,3'-diphosphate pyrophosphatase: gppA (CINS_0161), CINS_0900.
- Guanosine 3',5'-bis(diphosphate) <=> GDP. Guanosine 3',5'-bis(diphosphate) + H2O <=> GDP + Diphosphate (R00336, EC 3.1.7.2). Catalysed by GTP diphosphokinase / guanosine-3',5'-bis(diphosphate) 3'-diphosphatase: spoT.
- GDP <=> GTP. GTP + Pyruvate <=> GDP + Phosphoenolpyruvate (R00430, EC 2.7.1.40). Catalysed by pyruvate kinase: pykF.
- 3',5'-Cyclic GMP <=> GMP. 3',5'-Cyclic GMP + H2O <=> GMP (R01234, EC 3.1.4.17). Catalysed by 3',5'-cyclic-nucleotide phosphodiesterase: CINS_0908.
- Guanine <=> GMP. GMP + Diphosphate <=> Guanine + 5-Phospho-alpha-D-ribose 1-diphosphate (R01229, EC 2.4.2.22). Catalysed by xanthine phosphoribosyltransferase: CINS_0408.
- Xanthine <=> Xanthosine 5'-phosphate. Xanthosine 5'-phosphate + Diphosphate <=> Xanthine + 5-Phospho-alpha-D-ribose 1-diphosphate (R02142, EC 2.4.2.22). Catalysed by xanthine phosphoribosyltransferase: CINS_0408.
- Xanthosine 5'-phosphate <=> Xanthosine. Xanthosine 5'-phosphate + H2O <=> Xanthosine + Orthophosphate (R02719, EC 3.1.3.5). Catalysed by 5'/3'-nucleotidase: surE.
- dGTP <=> dGMP. dGTP + H2O <=> dGMP + Diphosphate (R01855, EC 3.6.1.-). Catalysed by XTP/dITP diphosphohydrolase: CINS_1242.
- Deoxyguanosine <=> dGMP. dGMP + H2O <=> Deoxyguanosine + Orthophosphate (R01968, EC 3.1.3.5). Catalysed by 5'/3'-nucleotidase: surE.
- Tetrahydrofolate <=> 10-Formyltetrahydrofolate. 10-Formyltetrahydrofolate + H2O <=> Formate + Tetrahydrofolate (R00944, EC 3.5.1.10). Catalysed by formyltetrahydrofolate deformylase: purU (CINS_0972).
- Folinic acid <=> 5,10-Methenyltetrahydrofolate. ATP + Folinic acid + H+ <=> ADP + Orthophosphate + 5,10-Methenyltetrahydrofolate (R02301, EC 6.3.3.2). Catalysed by 5-formyltetrahydrofolate cyclo-ligase: CINS_1174.
- Tetrahydrofolate <=> 10-Formyltetrahydrofolate. L-Methionyl-tRNA + 10-Formyltetrahydrofolate <=> Tetrahydrofolate + N-Formylmethionyl-tRNA (R03940, EC 2.1.2.9). Catalysed by methionyl-tRNA formyltransferase: fmt (CINS_0176).
- Tetrahydrofolate <=> 5,10-Methenyltetrahydrofolate. 5'-Phosphoribosylglycinamide + 5,10-Methenyltetrahydrofolate + H2O <=> 5'-Phosphoribosyl-N-formylglycinamide + Tetrahydrofolate (R04326, EC 2.1.2.2). Catalysed by phosphoribosylglycinamide formyltransferase 1: purN.
- Adenylyl sulfate <=> P1,P4-Bis(5'-adenosyl)tetraphosphate. Adenylyl sulfate + ATP <=> Sulfate + P1,P4-Bis(5'-adenosyl)tetraphosphate (R01618, EC 2.7.7.53). Catalysed by ATP adenylyltransferase: CINS_0895.
- Adenosine <=> Adenine. Adenosine + Orthophosphate <=> Adenine + alpha-D-Ribose 1-phosphate (R01561, EC 2.4.2.1). Catalysed by purine-nucleoside/S-methyl-5'-thioadenosine phosphorylase / adenosine deaminase: CINS_1065.
- AMP <=> Adenine. AMP + Diphosphate <=> Adenine + 5-Phospho-alpha-D-ribose 1-diphosphate (R00190, EC 2.4.2.7). Catalysed by adenine phosphoribosyltransferase: apt (CINS_0660).
- P1,P4-Bis(5'-adenosyl)tetraphosphate <=> ADP. ADP + ATP <=> Orthophosphate + P1,P4-Bis(5'-adenosyl)tetraphosphate (R00126, EC 2.7.7.53). Catalysed by ATP adenylyltransferase: CINS_0895.
- 3',5'-Cyclic AMP <=> AMP. 3',5'-Cyclic AMP + H2O <=> AMP (R00191, EC 3.1.4.17). Catalysed by 3',5'-cyclic-nucleotide phosphodiesterase: CINS_0908.
- dATP <=> dADP. dATP + Pyruvate <=> dADP + Phosphoenolpyruvate (R01138, EC 2.7.1.40). Catalysed by pyruvate kinase: pykF.
- dADP <=> dAMP. ATP + dAMP <=> ADP + dADP (R01547, EC 2.7.4.3). Catalysed by adenylate kinase: adk.
- dAMP <=> Deoxyadenosine. dAMP + H2O <=> Deoxyadenosine + Orthophosphate (R02088, EC 3.1.3.5). Catalysed by 5'/3'-nucleotidase: surE.
- 1-(5'-Phosphoribosyl)-5-amino-4-imidazolecarboxamide <=> 5-Amino-4-imidazolecarboxyamide. 1-(5'-Phosphoribosyl)-5-amino-4-imidazolecarboxamide + Diphosphate <=> 5-Amino-4-imidazolecarboxyamide + 5-Phospho-alpha-D-ribose 1-diphosphate (R04378, EC 2.4.2.7). Catalysed by adenine phosphoribosyltransferase: apt.
- Hypoxanthine <=> Adenine. Adenine + H2O <=> Hypoxanthine + Ammonia (R01244, EC 3.5.4.2). Catalysed by adenine deaminase: add (CINS_0006).
- Dimethylallyl diphosphate <=> tRNA containing 6-isopentenyladenosine. Dimethylallyl diphosphate + tRNA adenine <=> Diphosphate + tRNA containing 6-isopentenyladenosine (R01122, EC 2.5.1.75). Catalysed by tRNA dimethylallyltransferase: miaA (CINS_1374).
- D-Fructose 1-phosphate <=> Glycerone phosphate. D-Fructose 1-phosphate <=> Glycerone phosphate + D-Glyceraldehyde (R02568, EC 4.1.2.13). Catalysed by fructose-bisphosphate aldolase, class II: fbaA.
- CTP <=> CMP. CTP + H2O <=> CMP + Diphosphate (R00515, EC 3.6.1.-). Catalysed by nucleoside triphosphate pyrophosphatase: maf (CINS_1037).
- CMP <=> Cytidine. CMP + H2O <=> Cytidine + Orthophosphate (R00511, EC 3.1.3.5). Catalysed by 5'/3'-nucleotidase: surE.
- dCTP <=> dUTP. dCTP + H2O <=> dUTP + Ammonia (R02325, EC 3.5.4.13). Catalysed by dCTP deaminase: dcd (CINS_1260).
- dUDP <=> dUMP. ATP + dUMP <=> ADP + dUDP (R02098, EC 2.7.4.9). Catalysed by dTMP kinase: tmk.
- D-Lysine <=> 6-Amino-2-oxohexanoate. D-Lysine + 2-Oxo acid <=> 6-Amino-2-oxohexanoate + D-Amino acid (R02851, EC 2.6.1.21). Catalysed by D-alanine transaminase: CINS_1134.
- L-Serine <=> Dehydroalanine. L-Serine <=> Dehydroalanine + H2O (R00590, EC 4.3.1.17). Catalysed by L-serine dehydratase: sdaA.
- L-Serine <=> 5,10-Methylenetetrahydromethanopterin. L-Serine + 5,6,7,8-Tetrahydromethanopterin <=> 5,10-Methylenetetrahydromethanopterin + Glycine + H2O (R09099, EC 2.1.2.1). Catalysed by glycine hydroxymethyltransferase: glyA.
- Uroporphyrinogen I <=> Coproporphyrinogen I. Uroporphyrinogen I <=> Coproporphyrinogen I + 4 CO2 (R04972, EC 4.1.1.37). Catalysed by uroporphyrinogen decarboxylase: hemE.
- Hydroxyproline <=> L-1-Pyrroline-3-hydroxy-5-carboxylate. Hydroxyproline + NAD+ <=> L-1-Pyrroline-3-hydroxy-5-carboxylate + NADH + H+ (R03291, EC 1.5.1.2). Catalysed by pyrroline-5-carboxylate reductase: proC.
- Hydroxyproline <=> L-1-Pyrroline-3-hydroxy-5-carboxylate. Hydroxyproline + NADP+ <=> L-1-Pyrroline-3-hydroxy-5-carboxylate + NADPH + H+ (R03293, EC 1.5.1.2). Catalysed by pyrroline-5-carboxylate reductase: proC.
- alpha-D-Ribose 1-phosphate <=> D-Ribose 5-phosphate (R01057, EC 5.4.2.2). Catalysed by phosphomannomutase / phosphoglucomutase: CINS_0255.
- UMP <=> UTP. UTP + H2O <=> UMP + Diphosphate (R00662, EC 3.6.1.-). Catalysed by nucleoside triphosphate pyrophosphatase: maf.
- UMP <=> Uridine. UMP + H2O <=> Uridine + Orthophosphate (R00963, EC 3.1.3.5). Catalysed by 5'/3'-nucleotidase: surE.
- Thiamin diphosphate <=> Thiamin triphosphate. Thiamin diphosphate + ADP <=> Thiamin triphosphate + AMP (R11319, EC 2.7.4.3). Catalysed by adenylate kinase: adk.
- 2-Polyprenyl-6-methoxy-1,4-benzoquinone <=> 2-Polyprenyl-3-methyl-6-methoxy-1,4-benzoquinone. 2-Polyprenyl-6-methoxy-1,4-benzoquinone + S-Adenosyl-L-methionine <=> 2-Polyprenyl-3-methyl-6-methoxy-1,4-benzoquinone + S-Adenosyl-L-homocysteine (R08774). Catalysed by demethylmenaquinone methyltransferase / 2-methoxy-6-polyprenyl-1,4-benzoquinol methylase: ubiE.
- meso-2,6-Diaminoheptanedioate <=> UDP-N-acetylmuramoyl-L-alanyl-gamma-D-glutamyl-meso-2,6-diaminopimelate. ATP + UDP-N-acetylmuramoyl-L-alanyl-D-glutamate + meso-2,6-Diaminoheptanedioate <=> ADP + Orthophosphate + UDP-N-acetylmuramoyl-L-alanyl-gamma-D-glutamyl-meso-2,6-diaminopimelate (R02788, EC 6.3.2.13). Catalysed by UDP-N-acetylmuramoyl-L-alanyl-D-glutamate--2,6-diaminopimelate ligase: murE (CINS_0107).
- UDP-N-acetylmuramoyl-L-alanyl-gamma-D-glutamyl-meso-2,6-diaminopimelate <=> UDP-N-acetylmuramoyl-L-alanyl-D-glutamyl-6-carboxy-L-lysyl-D-alanyl-D-alanine. ATP + UDP-N-acetylmuramoyl-L-alanyl-gamma-D-glutamyl-meso-2,6-diaminopimelate + D-Alanyl-D-alanine <=> ADP + Orthophosphate + UDP-N-acetylmuramoyl-L-alanyl-D-glutamyl-6-carboxy-L-lysyl-D-alanyl-D-alanine (R04617, EC 6.3.2.10). Catalysed by UDP-N-acetylmuramoyl-tripeptide--D-alanyl-D-alanine ligase: murF (CINS_0612).
- UDP-N-acetylmuramoyl-L-alanyl-D-glutamyl-6-carboxy-L-lysyl-D-alanyl-D-alanine <=> Undecaprenyl-diphospho-N-acetylmuramoyl-L-alanyl-D-glutamyl-meso-2,6-diaminopimeloyl-D-alanyl-D-alanine. UDP-N-acetylmuramoyl-L-alanyl-D-glutamyl-6-carboxy-L-lysyl-D-alanyl-D-alanine + di-trans,poly-cis-Undecaprenyl phosphate <=> UMP + Undecaprenyl-diphospho-N-acetylmuramoyl-L-alanyl-D-glutamyl-meso-2,6-diaminopimeloyl-D-alanyl-D-alanine (R05630, EC 2.7.8.13). Catalysed by phospho-N-acetylmuramoyl-pentapeptide-transferase: mraY (CINS_0264).
- Undecaprenyl-diphospho-N-acetylmuramoyl-L-alanyl-D-glutamyl-meso-2,6-diaminopimeloyl-D-alanyl-D-alanine <=> Undecaprenyl-diphospho-N-acetylmuramoyl-(N-acetylglucosamine)-L-alanyl-D-glutamyl-meso-2,6-diaminopimeloyl-D-alanyl-D-alanine. Undecaprenyl-diphospho-N-acetylmuramoyl-L-alanyl-D-glutamyl-meso-2,6-diaminopimeloyl-D-alanyl-D-alanine + UDP-N-acetyl-alpha-D-glucosamine <=> Undecaprenyl-diphospho-N-acetylmuramoyl-(N-acetylglucosamine)-L-alanyl-D-glutamyl-meso-2,6-diaminopimeloyl-D-alanyl-D-alanine + UDP (R05032, EC 2.4.1.227). Catalysed by UDP-N-acetylglucosamine--N-acetylmuramyl-(pentapeptide) pyrophosphoryl-undecaprenol N-acetylglucosamine transferase: murG (CINS_0723).
- 3-Indoleacetonitrile <=> Indole-3-acetate. 3-Indoleacetonitrile + 2 H2O <=> Indole-3-acetate + Ammonia (R03093, EC 3.5.5.1). Catalysed by nitrilase: CINS_1120.
- 3-Hydroxyanthranilate <=> Cinnavalininate. 2 3-Hydroxyanthranilate + 4 Oxygen <=> Cinnavalininate + 2 Superoxide + 2 Hydrogen peroxide + 2 H+ (R02670, EC 1.11.1.6). Catalysed by catalase: katA (CINS_0270).
- Nicotinate D-ribonucleotide <=> Nicotinate. Nicotinate D-ribonucleotide + Diphosphate + ADP + Orthophosphate <=> Nicotinate + 5-Phospho-alpha-D-ribose 1-diphosphate + ATP + H2O + H+ (R01724, EC 6.3.4.21). Catalysed by nicotinate phosphoribosyltransferase: pncBI (CINS_1142).
- Nicotinate <=> Nicotinamide. Nicotinamide + H2O <=> Nicotinate + Ammonia (R01268, EC 3.5.1.19). Catalysed by nicotinamidase/pyrazinamidase: pncA (CINS_0197).
- Nicotinate D-ribonucleotide <=> Nicotinate D-ribonucleoside. Nicotinate D-ribonucleotide + H2O <=> Nicotinate D-ribonucleoside + Orthophosphate (R03346, EC 3.1.3.5). Catalysed by 5'/3'-nucleotidase: surE.
- NAD+ <=> NADP+. ATP + NAD+ <=> ADP + NADP+ (R00104, EC 2.7.1.23). Catalysed by NAD+ kinase: ppnK (CINS_0625).
- dGDP <=> dGTP. dGTP + Pyruvate <=> dGDP + Phosphoenolpyruvate (R01858, EC 2.7.1.40). Catalysed by pyruvate kinase: pykF.
- dGDP <=> dGMP. ATP + dGMP <=> ADP + dGDP (R02090, EC 2.7.4.8). Catalysed by guanylate kinase: gmk.
- L-Alanine <=> D-Alanine (R00401, EC 5.1.1.1). Catalysed by alanine racemase: alr (CINS_1094).
- Formate <=> CO2. Formate + NAD+ <=> H+ + CO2 + NADH (R00519, EC 1.17.1.9). Catalysed by formate dehydrogenase major subunit: fdhF (CINS_0344); formate dehydrogenase iron-sulfur subunit: fdhG (CINS_0345); formate dehydrogenase subunit gamma: fdhC (CINS_0341).
- D-Arginine <=> 5-Guanidino-2-oxopentanoate. D-Arginine + 2-Oxo acid <=> 5-Guanidino-2-oxopentanoate + D-Amino acid (R02924, EC 2.6.1.21). Catalysed by D-alanine transaminase: CINS_1134.
- Indole <=> L-Tryptophan. L-Serine + Indole <=> L-Tryptophan + H2O (R00674, EC 4.2.1.20). Catalysed by tryptophan synthase beta chain: trpB.
- dTTP <=> dTMP. dTTP + H2O <=> dTMP + Diphosphate (R11323, EC 3.6.1.-). Catalysed by nucleoside triphosphate pyrophosphatase: maf.
- Thymidine <=> dTMP. dTMP + H2O <=> Thymidine + Orthophosphate (R01569, EC 3.1.3.5). Catalysed by 5'/3'-nucleotidase: surE.
- 7,8-Diaminononanoate <=> 8-Amino-7-(carboxyamino)nonanoate. 7,8-Diaminononanoate + CO2 <=> 8-Amino-7-(carboxyamino)nonanoate (R12933, EC 6.3.3.3). Catalysed by dethiobiotin synthetase: bioD.
- Biotin <=> Biotinyl-5'-AMP. ATP + Biotin <=> Diphosphate + Biotinyl-5'-AMP (R01074, EC 6.3.4.15). Catalysed by BirA family transcriptional regulator, biotin operon repressor / biotin---[acetyl-CoA-carboxylase] ligase: birA (CINS_0177).
- Biotinyl-5'-AMP <=> Holo-[carboxylase]. Biotinyl-5'-AMP + Apo-[carboxylase] <=> AMP + Holo-[carboxylase] (R05145, EC 6.3.4.15). Catalysed by BirA family transcriptional regulator, biotin operon repressor / biotin---[acetyl-CoA-carboxylase] ligase: birA.
- HCO3- <=> CO2. HCO3- + H+ <=> CO2 + H2O (R10092, EC 4.2.1.1). Catalysed by carbonic anhydrase: canB (CINS_1444).
- Reduced FMN <=> Prenylated FMNH2. Dimethylallyl phosphate + Reduced FMN <=> Prenylated FMNH2 + Orthophosphate (R11225, EC 2.5.1.129). Catalysed by flavin prenyltransferase: ubiX.
- Trimethylamine <=> Trimethylamine N-oxide. Trimethylamine + 2 Ferricytochrome c + H2O <=> Trimethylamine N-oxide + 2 Ferrocytochrome c + 2 H+ (R02560, EC 1.7.2.3). Catalysed by trimethylamine-N-oxide reductase (cytochrome c): CINS_0409.
- Molybdoenzyme molybdenum cofactor <=> Guanylyl molybdenum cofactor. Molybdoenzyme molybdenum cofactor + GTP <=> Guanylyl molybdenum cofactor + Diphosphate (R11581, EC 2.7.7.77). Catalysed by molybdenum cofactor guanylyltransferase: mobA (CINS_1474).
- Propanoate <=> Propanoyl phosphate. ATP + Propanoate <=> ADP + Propanoyl phosphate (R01353, EC 2.7.2.1). Catalysed by acetate kinase: ackA.
- Agmatine <=> N-Carbamoylputrescine. Agmatine + H2O <=> N-Carbamoylputrescine + Ammonia (R01416, EC 3.5.3.12). Catalysed by agmatine deiminase: aguA (CINS_0864).
- N-Carbamoylputrescine <=> Putrescine. N-Carbamoylputrescine + H2O <=> Putrescine + CO2 + Ammonia (R01152, EC 3.5.1.53). Catalysed by N-carbamoylputrescine amidase: aguB (CINS_0862).
- Spermidine <=> 1,3-Diaminopropane + 4-Aminobutyraldehyde. Spermidine + Oxygen + H2O <=> 1,3-Diaminopropane + 4-Aminobutyraldehyde + Hydrogen peroxide (R01914, EC 1.5.99.6). Catalysed by spermidine dehydrogenase: CINS_1041.
- Spermidine <=> 1,3-Diaminopropane + 4-Aminobutyraldehyde. Spermidine + Acceptor + H2O <=> 1,3-Diaminopropane + 4-Aminobutyraldehyde + Reduced acceptor (R01915, EC 1.5.99.6). Catalysed by spermidine dehydrogenase: CINS_1041.
- Agmatine <=> N1-[(S)-3-amino-3-carboxypropyl]agmatine. N1-[(S)-3-amino-3-carboxypropyl]agmatine + NADP+ + H2O <=> Agmatine + L-Aspartate 4-semialdehyde + NADPH + H+ (R13291, EC 1.5.1.55). Catalysed by carboxyaminopropylagmatine dehydrogenase: CINS_0435.
- N1-[(S)-3-amino-3-carboxypropyl]agmatine <=> N1-(3-Aminopropyl)agmatine. N1-[(S)-3-amino-3-carboxypropyl]agmatine <=> N1-(3-Aminopropyl)agmatine + CO2 (R13284, EC 4.1.1.127). Catalysed by carboxyaminopropylagmatine decarboxylase: nspC (CINS_0340).
- L-Glutamate 5-semialdehyde <=> L-Glutamate. L-Glutamate 5-semialdehyde + NAD+ + H2O <=> L-Glutamate + NADH + H+ (R00245, EC 1.2.1.88). Catalysed by RHH-type transcriptional regulator, proline utilization regulon repressor / proline dehydrogenase / delta 1-pyrroline-5-carboxylate dehydrogenase: putA.
- 3'-Phosphoadenylyl sulfate <=> Adenylyl sulfate. 3'-Phosphoadenylyl sulfate + H2O <=> Adenylyl sulfate + Orthophosphate (R00508, EC 3.1.3.7). Catalysed by 3'(2'), 5'-bisphosphate nucleotidase: cysQ (CINS_0146).
- sn-Glycerol 3-phosphate <=> Glycerone phosphate. sn-Glycerol 3-phosphate + NAD+ <=> Glycerone phosphate + NADH + H+ (R00842, EC 1.1.1.94). Catalysed by glycerol-3-phosphate dehydrogenase (NAD(P)+): gpsA (CINS_1167).
- sn-Glycerol 3-phosphate <=> Glycerone phosphate. sn-Glycerol 3-phosphate + NADP+ <=> Glycerone phosphate + NADPH + H+ (R00844, EC 1.1.1.94). Catalysed by glycerol-3-phosphate dehydrogenase (NAD(P)+): gpsA.
- sn-Glycerol 3-phosphate <=> 1-Acyl-sn-glycerol 3-phosphate. Acyl phosphate + sn-Glycerol 3-phosphate <=> 1-Acyl-sn-glycerol 3-phosphate + Orthophosphate (R12241, EC 2.3.1.275). Catalysed by acyl phosphate:glycerol-3-phosphate acyltransferase: plsY (CINS_0165).
- 1,2-Diacyl-sn-glycerol <=> Phosphatidate. ATP + 1,2-Diacyl-sn-glycerol <=> ADP + Phosphatidate (R02240, EC 2.7.1.107). Catalysed by diacylglycerol kinase (ATP): dgkA (CINS_0048).
- CDP-diacylglycerol <=> Phosphatidylglycerophosphate. CDP-diacylglycerol + sn-Glycerol 3-phosphate <=> CMP + Phosphatidylglycerophosphate (R01801, EC 2.7.8.5). Catalysed by CDP-diacylglycerol---glycerol-3-phosphate 3-phosphatidyltransferase: pgsA (CINS_0599).
- Phosphatidylglycerophosphate <=> Phosphatidylglycerol. Phosphatidylglycerophosphate + H2O <=> Phosphatidylglycerol + Orthophosphate (R02029, EC 3.1.3.27). Catalysed by phosphatidylglycerophosphatase A: pgpA (CINS_0238).
- D-Glucose 6-phosphate <=> D-Fructose 6-phosphate (R00771, EC 5.3.1.9). Catalysed by glucose-6-phosphate isomerase: pgi.
- D-Ornithine <=> 5-Amino-2-oxopentanoic acid. D-Ornithine + 2-Oxo acid <=> 5-Amino-2-oxopentanoic acid + D-Amino acid (R02459, EC 2.6.1.21). Catalysed by D-alanine transaminase: CINS_1134.
- Glutathione <=> Cys-Gly. Glutathione + H2O <=> Cys-Gly + L-Glutamate (R00494, EC 3.4.19.13). Catalysed by gamma-glutamyltranspeptidase / glutathione hydrolase: ggt (CINS_1400).
- Cys-Gly <=> Glycine + L-Cysteine. Cys-Gly + H2O <=> L-Cysteine + Glycine (R00899, EC 3.4.11.1, 3.4.13.-). Catalysed by leucyl aminopeptidase: CINS_0658; dipeptidase D: CINS_0484.
- Glutathione <=> (5-L-Glutamyl)-L-amino acid. Glutathione + L-Amino acid <=> Cys-Gly + (5-L-Glutamyl)-L-amino acid (R01262, EC 2.3.2.2). Catalysed by gamma-glutamyltranspeptidase / glutathione hydrolase: ggt.
- R-S-Glutathione <=> R-S-Cysteinylglycine. R-S-Glutathione + H2O <=> R-S-Cysteinylglycine + L-Glutamate (R03916, EC 2.3.2.2). Catalysed by gamma-glutamyltranspeptidase / glutathione hydrolase: ggt.
- R-S-Cysteinylglycine <=> S-Substituted L-cysteine. R-S-Cysteinylglycine + H2O <=> S-Substituted L-cysteine + Glycine (R04951, EC 3.4.11.1, 3.4.13.-). Catalysed by leucyl aminopeptidase: CINS_0658; dipeptidase D: CINS_0484.
- L-Fuculose 1-phosphate <=> Glycerone phosphate. L-Fuculose 1-phosphate <=> Glycerone phosphate + (S)-Lactaldehyde (R02262, EC 4.1.2.17). Catalysed by L-fuculose-phosphate aldolase: CINS_1138.
- Nitroalkane <=> Nitrite. Ethylnitronate + Oxygen + Reduced FMN <=> Acetaldehyde + Nitrite + FMN + H2O (R00025, EC 1.13.12.16). Catalysed by nitronate monooxygenase: npd (CINS_0594).
- L-Asparagine <=> L-Aspartate. L-Asparagine + H2O <=> L-Aspartate + Ammonia (R00485, EC 3.5.1.1). Catalysed by L-asparaginase: ansB (CINS_0082); L-asparaginase / beta-aspartyl-peptidase: CINS_1338.
- Nitrile <=> Ammonia. Nitrile + 2 H2O <=> Carboxylate + Ammonia (R00540, EC 3.5.5.1). Catalysed by nitrilase: CINS_1120.
- ITP <=> IMP. ITP + H2O <=> IMP + Diphosphate (R00720, EC 3.6.1.66). Catalysed by XTP/dITP diphosphohydrolase: CINS_1242.
- ITP <=> IDP. ATP + IDP <=> ADP + ITP (R00722, EC 2.7.4.6). Catalysed by nucleoside-diphosphate kinase: ndk.
- Ethanol <=> Acetaldehyde. Ethanol + NADP+ <=> Acetaldehyde + NADPH + H+ (R00746, EC 1.1.1.2). Catalysed by alcohol dehydrogenase (NADP+): CINS_0334.
- Deoxycytidine <=> dCMP. dCMP + H2O <=> Deoxycytidine + Orthophosphate (R01664, EC 3.1.3.5). Catalysed by 5'/3'-nucleotidase: surE.
- (R)-S-Lactoylglutathione <=> (R)-Lactate. (R)-S-Lactoylglutathione + H2O <=> Glutathione + (R)-Lactate (R01736, EC 3.1.2.6). Catalysed by hydroxyacylglutathione hydrolase: CINS_0866.
- (S)-Lactaldehyde <=> (S)-Lactate. (S)-Lactaldehyde + NAD+ + H2O <=> (S)-Lactate + NADH + H+ (R01446, EC 1.2.1.22). Catalysed by lactaldehyde dehydrogenase / glycolaldehyde dehydrogenase: aldA.
- Nicotinamide-beta-riboside <=> Nicotinamide D-ribonucleotide. Nicotinamide D-ribonucleotide + H2O <=> Nicotinamide-beta-riboside + Orthophosphate (R02323, EC 3.1.3.5). Catalysed by 5'/3'-nucleotidase: surE.
- Nicotinamide D-ribonucleotide <=> NAD+. ATP + Nicotinamide D-ribonucleotide <=> Diphosphate + NAD+ (R00137, EC 2.7.7.18). Catalysed by nicotinate-nucleotide adenylyltransferase: nadD.
- Nicotinamide D-ribonucleotide <=> Nicotinate D-ribonucleotide. Nicotinamide D-ribonucleotide + H2O <=> Nicotinate D-ribonucleotide + Ammonia (R02322, EC 3.5.1.42). Catalysed by nicotinamide-nucleotide amidase: cinA (CINS_1125).
- Deoxyuridine <=> dUMP. dUMP + H2O <=> Deoxyuridine + Orthophosphate (R02102, EC 3.1.3.5). Catalysed by 5'/3'-nucleotidase: surE.
- beta-D-Fructose 6-phosphate <=> alpha-D-Glucose 6-phosphate. alpha-D-Glucose 6-phosphate <=> beta-D-Fructose 6-phosphate (R02740, EC 5.3.1.9). Catalysed by glucose-6-phosphate isomerase: pgi.
- 3-Oxoacyl-[acyl-carrier protein] <=> (3R)-3-Hydroxyacyl-[acyl-carrier protein]. (3R)-3-Hydroxyacyl-[acyl-carrier protein] + NADP+ <=> 3-Oxoacyl-[acyl-carrier protein] + NADPH + H+ (R02767, EC 1.1.1.100). Catalysed by 3-oxoacyl-[acyl-carrier protein] reductase: fabG.
- (3R)-3-Hydroxyacyl-[acyl-carrier protein] <=> trans-2,3-Dehydroacyl-[acyl-carrier protein]. (3R)-3-Hydroxyacyl-[acyl-carrier protein] <=> trans-2,3-Dehydroacyl-[acyl-carrier protein] + H2O (R10208, EC 4.2.1.59). Catalysed by 3-hydroxyacyl-[acyl-carrier-protein] dehydratase: fabZ.
- UDP-N-acetylmuramoyl-L-alanine <=> UDP-N-acetylmuramoyl-L-alanyl-D-glutamate. ATP + UDP-N-acetylmuramoyl-L-alanine + D-Glutamate <=> ADP + Orthophosphate + UDP-N-acetylmuramoyl-L-alanyl-D-glutamate (R02783, EC 6.3.2.9). Catalysed by UDP-N-acetylmuramoylalanine--D-glutamate ligase: murD (CINS_0263).
- UDP-N-acetylmuramoyl-L-alanyl-gamma-D-glutamyl-L-lysine <=> UDPMurNAc(oyl-L-Ala-D-gamma-Glu-L-Lys-D-Ala-D-Ala). ATP + UDP-N-acetylmuramoyl-L-alanyl-gamma-D-glutamyl-L-lysine + D-Alanyl-D-alanine <=> ADP + Orthophosphate + UDPMurNAc(oyl-L-Ala-D-gamma-Glu-L-Lys-D-Ala-D-Ala) (R04573, EC 6.3.2.10). Catalysed by UDP-N-acetylmuramoyl-tripeptide--D-alanyl-D-alanine ligase: murF.
- UDPMurNAc(oyl-L-Ala-D-gamma-Glu-L-Lys-D-Ala-D-Ala) <=> MurAc(oyl-L-Ala-D-gamma-Glu-L-Lys-D-Ala-D-Ala)-diphospho-undecaprenol. UDPMurNAc(oyl-L-Ala-D-gamma-Glu-L-Lys-D-Ala-D-Ala) + di-trans,poly-cis-Undecaprenyl phosphate <=> UMP + MurAc(oyl-L-Ala-D-gamma-Glu-L-Lys-D-Ala-D-Ala)-diphospho-undecaprenol (R05629, EC 2.7.8.13). Catalysed by phospho-N-acetylmuramoyl-pentapeptide-transferase: mraY.
- MurAc(oyl-L-Ala-D-gamma-Glu-L-Lys-D-Ala-D-Ala)-diphospho-undecaprenol <=> Undecaprenyl-diphospho-N-acetylmuramoyl-(N-acetylglucosamine)-L-alanyl-gamma-D-glutamyl-L-lysyl-D-alanyl-D-alanine. MurAc(oyl-L-Ala-D-gamma-Glu-L-Lys-D-Ala-D-Ala)-diphospho-undecaprenol + UDP-N-acetyl-alpha-D-glucosamine <=> Undecaprenyl-diphospho-N-acetylmuramoyl-(N-acetylglucosamine)-L-alanyl-gamma-D-glutamyl-L-lysyl-D-alanyl-D-alanine + UDP (R05662, EC 2.4.1.227). Catalysed by UDP-N-acetylglucosamine--N-acetylmuramyl-(pentapeptide) pyrophosphoryl-undecaprenol N-acetylglucosamine transferase: murG.
- XTP <=> Xanthosine 5'-phosphate. XTP + H2O <=> Xanthosine 5'-phosphate + Diphosphate (R02720, EC 3.6.1.66). Catalysed by XTP/dITP diphosphohydrolase: CINS_1242.
- Pantetheine <=> Pantetheine 4'-phosphate. ATP + Pantetheine <=> ADP + Pantetheine 4'-phosphate (R02971, EC 2.7.1.33). Catalysed by type III pantothenate kinase: coaX.
- UDP-N-acetylmuramoyl-L-alanine <=> UDP-N-acetylmuramate. ATP + UDP-N-acetylmuramate + L-Alanine <=> ADP + Orthophosphate + UDP-N-acetylmuramoyl-L-alanine (R03193, EC 6.3.2.8). Catalysed by UDP-N-acetylmuramate--alanine ligase: murC (CINS_1118).
- 3'-AMP <=> Adenosine. 3'-AMP + H2O <=> Adenosine + Orthophosphate (R01562, EC 3.1.3.6). Catalysed by 5'/3'-nucleotidase: surE.
- 3'-UMP <=> Uridine. 3'-UMP + H2O <=> Uridine + Orthophosphate (R01877, EC 3.1.3.6). Catalysed by 5'/3'-nucleotidase: surE.
- Carbamate <=> Carbamoyl phosphate. ATP + Carbamate <=> ADP + Carbamoyl phosphate (R01395, EC 6.3.5.5). Catalysed by carbamoyl-phosphate synthase large subunit: carB; carbamoyl-phosphate synthase small subunit: carA.
- D-Allose 6-phosphate <=> D-Allulose 6-phosphate (R09030, EC 5.3.1.6). Catalysed by ribose 5-phosphate isomerase B: rpiB.
- Hydrogen selenide <=> Selenophosphoric acid. ATP + Hydrogen selenide + H2O <=> AMP + Selenophosphoric acid + Orthophosphate (R03595, EC 2.7.9.3). Catalysed by selenide, water dikinase: selD (CINS_0348).
- Selenophosphoric acid <=> L-Selenocysteinyl-tRNA(Sec). L-Seryl-tRNA(Sec) + Selenophosphoric acid <=> L-Selenocysteinyl-tRNA(Sec) + Orthophosphate (R08219, EC 2.9.1.1). Catalysed by L-seryl-tRNA(Ser) seleniumtransferase: selA (CINS_1250).
- Glutaminyl-tRNA <=> L-Glutamyl-tRNA(Gln). Glutaminyl-tRNA + L-Glutamate + Orthophosphate + ADP <=> L-Glutamyl-tRNA(Gln) + L-Glutamine + ATP + H2O (R03905, EC 6.3.5.7). Catalysed by aspartyl-tRNA(Asn)/glutamyl-tRNA(Gln) amidotransferase subunit A: gatA (CINS_1123); aspartyl-tRNA(Asn)/glutamyl-tRNA(Gln) amidotransferase subunit B: gatB (CINS_1168); aspartyl-tRNA(Asn)/glutamyl-tRNA(Gln) amidotransferase subunit C: gatC (CINS_0551).
- L-Glutamyl-tRNA(Gln) <=> L-Glutamate. ATP + L-Glutamate + tRNA(Gln) <=> AMP + Diphosphate + L-Glutamyl-tRNA(Gln) (R03651, EC 6.1.1.24). Catalysed by nondiscriminating glutamyl-tRNA synthetase: gltX1.
- 3'-CMP <=> Cytidine. 3'-CMP + H2O <=> Cytidine + Orthophosphate (R02370, EC 3.1.3.6). Catalysed by 5'/3'-nucleotidase: surE.
- L-Selenomethionine <=> Selenomethionyl-tRNA(Met). ATP + L-Selenomethionine + tRNA(Met) <=> AMP + Diphosphate + Selenomethionyl-tRNA(Met) (R04773, EC 6.1.1.10). Catalysed by methionyl-tRNA synthetase: metS (CINS_0703).
- Guanosine 3'-phosphate <=> Guanosine. Guanosine 3'-phosphate + H2O <=> Guanosine + Orthophosphate (R02148, EC 3.1.3.6). Catalysed by 5'/3'-nucleotidase: surE.
- L-Allothreonine <=> L-2-Amino-3-oxobutanoic acid. L-Allothreonine + NADP+ <=> L-2-Amino-3-oxobutanoic acid + NADPH + H+ (R10851, EC 1.1.1.381). Catalysed by 3-hydroxy acid dehydrogenase / malonic semialdehyde reductase: CINS_0939.
- (S)-2-Aminobutanoate <=> 2-Oxobutanoate. (S)-2-Aminobutanoate + 2-Oxoglutarate <=> 2-Oxobutanoate + L-Glutamate (R10991, EC 2.6.1.42). Catalysed by branched-chain amino acid aminotransferase: ilvE.
- H. pylori KDO2-lipid IVA <=> Stearoyl-KDO2-lipid IVA. Octadecanoyl-[acyl-carrier protein] + H. pylori KDO2-lipid IVA <=> Stearoyl-KDO2-lipid IVA + Acyl-carrier protein (R12193, EC 2.3.1.-). Catalysed by Kdo2-lipid IVA lauroyltransferase/acyltransferase: waaM.
- Acyl-[acyl-carrier protein] <=> Acyl phosphate. Acyl-[acyl-carrier protein] + Orthophosphate <=> Acyl phosphate + Acyl-carrier protein (R12240, EC 2.3.1.274). Catalysed by phosphate acyltransferase: plsX (CINS_1289).
- beta-L-Fucopyranose <=> L-Fucono-1,5-lactone. beta-L-Fucopyranose + NADP+ <=> L-Fucono-1,5-lactone + NADPH + H+ (R13105, EC 1.1.1.435). Catalysed by L-fucose dehydrogenase: CINS_1511.
- 2-Dehydro-3-deoxy-L-fuconate <=> (S)-Lactaldehyde. 2-Dehydro-3-deoxy-L-fuconate <=> Pyruvate + (S)-Lactaldehyde (R13181, EC 4.1.2.64). Catalysed by 2-dehydro-3-deoxy-L-fuconate aldolase: CINS_1514.
- Acyl-[acyl-carrier protein] + Malonyl-[acyl-carrier protein] <=> 3-Oxoacyl-[acyl-carrier protein] + CO2 + Acyl-carrier protein (R02768, EC 2.3.1.179). Catalysed by 3-oxoacyl-[acyl-carrier-protein] synthase II: fabF.

[Other genes on the map]
- ccoN (CINS_0358): cytochrome c oxidase CcoNOPQ, cbb3-type, subunit I [K00404; EC 7.1.1.9]
- ccoO (CINS_0359): cytochrome c oxidase CcoNOPQ, cbb3-type, membrane-bound monoheme cytochrome c subunit II [K00405]
- ccoP (CINS_0361): cytochrome c oxidase CcoNOPQ, cbb3-type, membrane-bound monoheme cytochrome c subunit III [K00406]
- ccoQ (CINS_0360): cytochrome c oxidase CcoNOPQ, cbb3-type, subunit IV [K00407]
- petA (CINS_1062): ubiquinol cytochrome c oxidoreductase PetABC, 2Fe-2S subunit [K00411; EC 7.1.1.8]
- petB (CINS_1061): ubiquinol cytochrome c oxidoreductase PetABC, cytochrome b subunit [K00412]
- petC (CINS_1060): ubiquinol cytochrome c oxidoreductase PetABC, membrane-bound cytochrome c subunit [K00413]
- atpB (CINS_1169): ATP synthase, F0 complex, a subunit [K02108]
- atpF' (CINS_0180): ATP synthase, F0 complex, b' subunit [K02109]
- atpF (CINS_0181): ATP synthase, F0 complex, b subunit [K02109]
- atpE (CINS_1163): ATP synthase, F0 complex, c subunit [K02110]
- atpA (CINS_0183): ATP synthase, F1 complex, alpha subunit [K02111; EC 7.1.2.2, 7.2.2.1]
- atpD (CINS_0185): ATP synthase, F1 complex, beta subunit [K02112; EC 7.1.2.2, 7.2.2.1]
- atpH (CINS_0182): ATP synthase, F1 complex, delta subunit [K02113]
- atpC (CINS_0186): ATP synthase, F1 complex, epsilon subunit [K02114]
- atpG (CINS_0184): ATP synthase, F1 complex, gamma subunit [K02115]
- waaC (CINS_1212): heptosyltransferase I [K02841; EC 2.4.99.23]
- waaF (CINS_1187): heptosyltransferase II [K02843; EC 2.4.99.24]
- ftsI (CINS_1032): cell division protein FtsI / penicillin-binding protein [K03587; EC 3.4.16.4]
- ndh (CINS_0874): NADH:quinone oxidoreductase II [K03885; EC 1.6.5.9]
- pbpA (CINS_1038): penicillin-binding protein 1A [K05366; EC 2.4.99.28, 3.4.16.4]
- mrdA (CINS_0636): penicillin-binding protein 2 [K05515; EC 3.4.16.4]
- cccA (CINS_0541): periplasmic monoheme cytochrome c553 [K08738]

[Modules complete in this genome]
- Valine/isoleucine biosynthesis, pyruvate => valine / 2-oxobutanoate => isoleucine (M00019)
- Serine biosynthesis, glycerate-3P => serine (M00020)
- Shikimate pathway, phosphoenolpyruvate + erythrose-4P => chorismate (M00022)
- Histidine biosynthesis, PRPP => histidine (M00026)
- Adenine ribonucleotide biosynthesis, IMP => ADP,ATP (M00049)
- Guanine ribonucleotide biosynthesis, IMP => GDP,GTP (M00050)
- Pyrimidine ribonucleotide biosynthesis, UMP => UDP/UTP,CDP/CTP (M00052)
- Cytochrome c oxidase, cbb3-type (M00156)
- Deoxyribonucleotide biosynthesis, ADP/GDP/CDP/UDP => dATP/dGTP/dCTP/dUTP (M00053)
- CMP-KDO biosynthesis, ribulose-5P => CMP-KDO (M00063)
- ADP-LDmanHep biosynthesis, sedoheptulose-7P => ADP-LDmanHep (M00064)
- NADH:quinone oxidoreductase, prokaryotes (M00144)
- Glycolysis, core module involving three-carbon compounds (M00002)
- Gluconeogenesis, oxaloacetate => fructose-6P (M00003)
- PRPP biosynthesis, ribose-5P => PRPP (M00005)
- Pentose phosphate pathway, non-oxidative phase, fructose-6P => ribose-5P (M00007)
- Threonine biosynthesis, aspartate => homoserine => threonine (M00018)
- Coenzyme A biosynthesis, pantothenate => CoA (M00120)
- Heme biosynthesis, plants and bacteria, glutamate => heme (M00121)
- Biotin biosynthesis, pimeloyl-ACP/CoA => biotin (M00123)
- Cytochrome bc1 complex respiratory unit (M00151)
- Dissimilatory nitrate reduction, nitrate => ammonia (M00530)
- Isoleucine biosynthesis, threonine => 2-oxobutanoate => isoleucine (M00570)
- F-type ATPase, prokaryotes and chloroplasts (M00157)
- Phosphate acetyltransferase-acetate kinase pathway, acetyl-CoA => acetate (M00579)
- Fatty acid biosynthesis, initiation (M00082)
- Pyruvate oxidation, pyruvate => acetyl-CoA (M00307)
- Phosphatidylethanolamine (PE) biosynthesis, PA => PS => PE (M00093)
- Molybdenum cofactor biosynthesis, GTP => molybdenum cofactor (M00880)
- Menaquinone biosynthesis, modified futalosine pathway (M00931)
- Proline degradation, proline => glutamate (M00970)
- UDP-GlcNAc biosynthesis, prokaryotes, Fru-6P => UDP-GlcNAc (M00909)
- UDP-MurNAc biosynthesis, Fru-6P => UDP-MurNAc (M00995)
- GDP-DDmanHep biosynthesis, sedoheptulose-7P => GDP-DDmanHep (M01028)
- PreQ1 biosynthesis, GTP => 7-Aminomethyl-7-deazaguanine (M00988)
- CMP-Pse5Ac7Ac biosynthesis, UDP-GlcNAc => CMP-Pse5Ac7Ac (M01007)
- UDP-BacNAc4NAc biosynthesis, UDP-GlcNAc => UDP-BacNAc4NAc (M01010)
- CMP-Leg5Ac7Ac biosynthesis, UDP-BacNAc4NAc => CMP-Leg5Ac7Ac (M01011)
